A KEGG organism pathway
Organism: Jeotgalibaca porci (Prokaryotes > Bacteria > Bacilli > Jeotgalibaca)
Derived from the reference map by orthology, which does not show that the pathway is active here.

[Reaction sequence 1]
Step 1: Glycerone phosphate <=> D-Glyceraldehyde 3-phosphate. D-Glyceraldehyde 3-phosphate <=> Glycerone phosphate (R01015, EC 5.3.1.1). Catalysed by triosephosphate isomerase (TIM): G7058_01820.
Step 2: D-Glyceraldehyde 3-phosphate <=> 3-Phospho-D-glyceroyl phosphate. D-Glyceraldehyde 3-phosphate + Orthophosphate + NAD+ <=> 3-Phospho-D-glyceroyl phosphate + NADH + H+ (R01061, EC 1.2.1.12). Catalysed by glyceraldehyde 3-phosphate dehydrogenase (phosphorylating): gap (G7058_01830).
Step 3: 3-Phospho-D-glyceroyl phosphate <=> 3-Phospho-D-glycerate. ATP + 3-Phospho-D-glycerate <=> ADP + 3-Phospho-D-glyceroyl phosphate (R01512, EC 2.7.2.3). Catalysed by phosphoglycerate kinase: G7058_01825.
Step 4: 3-Phospho-D-glycerate <=> 2-Phospho-D-glycerate. 2-Phospho-D-glycerate <=> 3-Phospho-D-glycerate (R01518, EC 5.4.2.12). Catalysed by 2,3-bisphosphoglycerate-independent phosphoglycerate mutase: G7058_01815.
Step 5: 2-Phospho-D-glycerate <=> Phosphoenolpyruvate. 2-Phospho-D-glycerate <=> Phosphoenolpyruvate + H2O (R00658, EC 4.2.1.11). Catalysed by enolase 1/2/3: eno (G7058_01810).
Step 6: Phosphoenolpyruvate => Pyruvate. ATP + Pyruvate <=> ADP + Phosphoenolpyruvate (R00200, EC 2.7.1.40). Catalysed by pyruvate kinase: pyk (G7058_11010).

[Reaction sequence 2]
Step 1: beta-D-Glucose 6-phosphate => D-Glucono-1,5-lactone 6-phosphate. beta-D-Glucose 6-phosphate + NADP+ <=> D-Glucono-1,5-lactone 6-phosphate + NADPH + H+ (R02736, EC 1.1.1.363, 1.1.1.49). Catalysed by glucose-6-phosphate 1-dehydrogenase: G7058_10785. Alternatively: beta-D-Glucose 6-phosphate + NAD+ <=> D-Glucono-1,5-lactone 6-phosphate + NADH + H+ (R10907, EC 1.1.1.363). Catalysed by glucose-6-phosphate 1-dehydrogenase: G7058_10785.
Step 2: D-Glucono-1,5-lactone 6-phosphate => 6-Phospho-D-gluconate. D-Glucono-1,5-lactone 6-phosphate + H2O <=> 6-Phospho-D-gluconate (R02035, EC 3.1.1.31). Catalysed by 6-phosphogluconolactonase: G7058_01985.
Step 3: 6-Phospho-D-gluconate => D-Ribulose 5-phosphate. 6-Phospho-D-gluconate + NADP+ <=> D-Ribulose 5-phosphate + CO2 + NADPH + H+ (R01528, EC 1.1.1.44). Catalysed by 6-phosphogluconate dehydrogenase: gndA (G7058_10860). Alternatively: 6-Phospho-D-gluconate + NAD+ <=> D-Ribulose 5-phosphate + CO2 + NADH + H+ (R10221, EC 1.1.1.343). Catalysed by 6-phosphogluconate dehydrogenase: gndA.

[Reaction sequence 3]
Step 1: Glycine + Lipoylprotein <=> [Protein]-S8-aminomethyldihydrolipoyllysine + CO2 (R03425, EC 1.4.4.2). Catalysed by glycine cleavage system P protein (glycine dehydrogenase) subunit 1: G7058_10245; glycine cleavage system P protein (glycine dehydrogenase) subunit 2: G7058_10250.
Step 2: [Protein]-S8-aminomethyldihydrolipoyllysine + Tetrahydrofolate <=> Dihydrolipoylprotein + 5,10-Methylenetetrahydrofolate + Ammonia (R04125, EC 2.1.2.10). Catalysed by glycine cleavage system T protein (aminomethyltransferase): gcvT (G7058_10235).
Step 3: Dihydrolipoylprotein => Lipoylprotein. Dihydrolipoylprotein + NAD+ <=> Lipoylprotein + NADH + H+ (R03815, EC 1.8.1.4). Catalysed by dihydrolipoyl dehydrogenase: lpdA (G7058_02365).
Step 4: From the substrate of step 2: Glycine + Tetrahydrofolate => Ammonia + 5,10-Methylenetetrahydrofolate. Glycine + Tetrahydrofolate + NAD+ <=> 5,10-Methylenetetrahydrofolate + Ammonia + CO2 + NADH + H+ (R01221, EC 1.4.1.27). Catalysed by glycine cleavage system P protein (glycine dehydrogenase) subunit 1: G7058_10245; glycine cleavage system P protein (glycine dehydrogenase) subunit 2: G7058_10250; dihydrolipoyl dehydrogenase: lpdA; glycine cleavage system T protein (aminomethyltransferase): gcvT; glycine cleavage system H protein: G7058_01625, gcvH (G7058_10240).

[Reaction sequence 4]
Step 1: L-Serine => O-Acetyl-L-serine. L-Serine + Acetyl-CoA <=> O-Acetyl-L-serine + CoA (R00586, EC 2.3.1.30). Catalysed by serine O-acetyltransferase: G7058_01370.
Step 2: O-Acetyl-L-serine + Hydrogen sulfide => L-Cysteine. O-Acetyl-L-serine + Hydrogen sulfide <=> L-Cysteine + Acetate (R00897, EC 2.5.1.47). Catalysed by cysteine synthase: cysK (G7058_01375), G7058_08425.

[Reaction sequence 5]
Step 1: Acetyl-CoA <=> Acetyl phosphate. Acetyl-CoA + Orthophosphate <=> CoA + Acetyl phosphate (R00230, EC 2.3.1.8). Catalysed by phosphate acetyltransferase: pta (G7058_09905).
Step 2: Acetyl phosphate <=> Acetate. ATP + Acetate <=> ADP + Acetyl phosphate (R00315, EC 2.7.2.1). Catalysed by acetate kinase: G7058_02540.

[Reaction sequence 6 (genes listed for only part of it)]
Step 1: beta-D-Glucose 6-phosphate => D-Glucono-1,5-lactone 6-phosphate. Reaction R02736 (G7058_10785), as in step 1 of reaction sequence 2. Alternatively: Reaction R10907 (G7058_10785), as in step 1 of reaction sequence 2.
Step 2: D-Glucono-1,5-lactone 6-phosphate => 6-Phospho-D-gluconate. Reaction R02035 (G7058_01985), as in step 2 of reaction sequence 2.
Step 3: 6-Phospho-D-gluconate => D-Ribulose 5-phosphate. Reaction R01528 (gndA), as in step 3 of reaction sequence 2. Alternatively: Reaction R10221 (gndA), as in step 3 of reaction sequence 2.
Step 4: D-Ribulose 5-phosphate <=> D-Xylulose 5-phosphate (R01529, EC 5.1.3.1). Catalysed by ribulose-phosphate 3-epimerase: G7058_02125.
Step 5: From the product of step 3: D-Ribulose 5-phosphate <=> D-Ribose 5-phosphate. D-Ribose 5-phosphate <=> D-Ribulose 5-phosphate (R01056, EC 5.3.1.6). Catalysed by ribose 5-phosphate isomerase A: rpiA (G7058_09985).
Step 6: D-Ribose 5-phosphate + D-Xylulose 5-phosphate <=> Sedoheptulose 7-phosphate + D-Glyceraldehyde 3-phosphate. Sedoheptulose 7-phosphate + D-Glyceraldehyde 3-phosphate <=> D-Ribose 5-phosphate + D-Xylulose 5-phosphate (R01641, EC 2.2.1.1). Catalysed by transketolase: tkt (G7058_05095).
Step 7: Sedoheptulose 7-phosphate + D-Glyceraldehyde 3-phosphate <=> D-Erythrose 4-phosphate + D-Fructose 6-phosphate. Reaction R08575. No gene is listed for this step.
Step 8: D-Erythrose 4-phosphate + D-Xylulose 5-phosphate <=> D-Fructose 6-phosphate + D-Glyceraldehyde 3-phosphate. D-Fructose 6-phosphate + D-Glyceraldehyde 3-phosphate <=> D-Erythrose 4-phosphate + D-Xylulose 5-phosphate (R01067, EC 2.2.1.1). Catalysed by transketolase: tkt.
Step 9: D-Fructose 6-phosphate <=> alpha-D-Glucose 6-phosphate. alpha-D-Glucose 6-phosphate <=> D-Fructose 6-phosphate (R13199, EC 5.3.1.9). Catalysed by glucose-6-phosphate isomerase: G7058_01305.
Step 10: alpha-D-Glucose 6-phosphate <=> beta-D-Glucose 6-phosphate (R02739, EC 5.3.1.9). Catalysed by glucose-6-phosphate isomerase: G7058_01305.

[Reaction sequence 7 (genes listed for only part of it)]
Step 1: alpha-D-Glucose => alpha-D-Glucose 6-phosphate. ATP + alpha-D-Glucose <=> ADP + alpha-D-Glucose 6-phosphate (R01786, EC 2.7.1.2). Catalysed by glucokinase: G7058_10840.
Step 2: alpha-D-Glucose 6-phosphate <=> D-Fructose 6-phosphate. Reaction R13199 (G7058_01305), as in step 9 of reaction sequence 6.
Step 3: D-Fructose 6-phosphate => D-Fructose 1,6-bisphosphate. ATP + D-Fructose 6-phosphate <=> ADP + D-Fructose 1,6-bisphosphate (R00756, EC 2.7.1.11). Catalysed by 6-phosphofructokinase 1: pfkA (G7058_11005).
Step 4: D-Fructose 1,6-bisphosphate <=> Glycerone phosphate + D-Glyceraldehyde 3-phosphate. Reaction R01068. No gene is listed for this step.
Step 5: Glycerone phosphate <=> D-Glyceraldehyde 3-phosphate. Reaction R01015 (G7058_01820), as in step 1 of reaction sequence 1.
Step 6: D-Glyceraldehyde 3-phosphate <=> 3-Phospho-D-glyceroyl phosphate. Reaction R01061 (gap), as in step 2 of reaction sequence 1.
Step 7: 3-Phospho-D-glyceroyl phosphate <=> 3-Phospho-D-glycerate. Reaction R01512 (G7058_01825), as in step 3 of reaction sequence 1.
Step 8: 3-Phospho-D-glycerate <=> 2-Phospho-D-glycerate. Reaction R01518 (G7058_01815), as in step 4 of reaction sequence 1.
Step 9: 2-Phospho-D-glycerate <=> Phosphoenolpyruvate. Reaction R00658 (eno), as in step 5 of reaction sequence 1.
Step 10: Phosphoenolpyruvate => Pyruvate. Reaction R00200 (pyk), as in step 6 of reaction sequence 1.

[Reaction sequence 8 (genes listed for only part of it)]
Step 1: D-Gluconic acid => 2-Dehydro-3-deoxy-D-gluconate. Reaction R01538. No gene is listed for this step.
Step 2: 2-Dehydro-3-deoxy-D-gluconate => 2-Dehydro-3-deoxy-6-phospho-D-gluconate. ATP + 2-Dehydro-3-deoxy-D-gluconate <=> ADP + 2-Dehydro-3-deoxy-6-phospho-D-gluconate (R01541, EC 2.7.1.45). Catalysed by 2-dehydro-3-deoxygluconokinase: G7058_07980.
Step 3: 2-Dehydro-3-deoxy-6-phospho-D-gluconate <=> D-Glyceraldehyde 3-phosphate + Pyruvate (R05605, EC 4.1.2.14). Catalysed by 2-dehydro-3-deoxyphosphogluconate aldolase / (4S)-4-hydroxy-2-oxoglutarate aldolase: eda (G7058_08190).
Step 4: D-Glyceraldehyde 3-phosphate <=> 3-Phospho-D-glyceroyl phosphate. Reaction R01061 (gap), as in step 2 of reaction sequence 1.
Step 5: 3-Phospho-D-glyceroyl phosphate <=> 3-Phospho-D-glycerate. Reaction R01512 (G7058_01825), as in step 3 of reaction sequence 1.

[Further reactions]
* Acetyl-CoA => Malonyl-CoA. ATP + Acetyl-CoA + HCO3- <=> ADP + Orthophosphate + Malonyl-CoA (R00742, EC 6.4.1.2). Catalysed by acetyl-CoA carboxylase, biotin carboxylase subunit: G7058_00350; acetyl-CoA carboxylase carboxyl transferase subunit alpha: accA (G7058_00360); acetyl-CoA carboxylase carboxyl transferase subunit beta: G7058_00355; acetyl-CoA carboxylase biotin carboxyl carrier protein: accB (G7058_00340).
* Crotonoyl-CoA <=> (S)-3-Hydroxybutanoyl-CoA. (S)-3-Hydroxybutanoyl-CoA <=> Crotonoyl-CoA + H2O (R03026, EC 4.2.1.150). Catalysed by short-chain-enoyl-CoA hydratase: G7058_07165.
* Acetoacetyl-CoA <=> Acetyl-CoA. 2 Acetyl-CoA <=> CoA + Acetoacetyl-CoA (R00238, EC 2.3.1.9). Catalysed by acetyl-CoA C-acetyltransferase: G7058_06425, G7058_07180, G7058_07650.
* (R)-3-Hydroxybutanoyl-CoA <=> Crotonoyl-CoA. (R)-3-Hydroxybutanoyl-CoA <=> Crotonoyl-CoA + H2O (R03027, EC 4.2.1.55). Catalysed by 3-hydroxybutyryl-CoA dehydratase: G7058_03085.
* Pyruvate => Phosphoenolpyruvate. ATP + Pyruvate + Orthophosphate <=> AMP + Phosphoenolpyruvate + Diphosphate (R00206, EC 2.7.9.1). Catalysed by pyruvate, orthophosphate dikinase: G7058_01395.
* Pyruvate => Oxaloacetate. ATP + Pyruvate + HCO3- <=> ADP + Orthophosphate + Oxaloacetate (R00344, EC 6.4.1.1). Catalysed by pyruvate carboxylase: G7058_10230.
* Glycine => L-Serine. 5,10-Methylenetetrahydrofolate + Glycine + H2O <=> Tetrahydrofolate + L-Serine (R00945, EC 2.1.2.1). Catalysed by glycine hydroxymethyltransferase: G7058_01915.
* Formate + Tetrahydrofolate => 10-Formyltetrahydrofolate. Tetrahydrofolate + Formate + ATP <=> ADP + Orthophosphate + 10-Formyltetrahydrofolate (R00943, EC 6.3.4.3). Catalysed by formate--tetrahydrofolate ligase: G7058_01130.
* 10-Formyltetrahydrofolate => 5,10-Methenyltetrahydrofolate. 5,10-Methenyltetrahydrofolate + H2O <=> 10-Formyltetrahydrofolate + H+ (R01655, EC 3.5.4.9). Catalysed by methylenetetrahydrofolate dehydrogenase (NADP+) / methenyltetrahydrofolate cyclohydrolase: folD (G7058_11470).
* 5,10-Methenyltetrahydrofolate => 5,10-Methylenetetrahydrofolate. 5,10-Methylenetetrahydrofolate + NADP+ <=> 5,10-Methenyltetrahydrofolate + NADPH (R01220, EC 1.5.1.5). Catalysed by methylenetetrahydrofolate dehydrogenase (NADP+) / methenyltetrahydrofolate cyclohydrolase: folD.
* Propanoyl-CoA => Propenoyl-CoA. Electron-transferring flavoprotein + Propanoyl-CoA <=> Reduced electron-transferring flavoprotein + Propenoyl-CoA (R04432, EC 1.3.8.1). Catalysed by butyryl-CoA dehydrogenase: G7058_07200.
* Oxaloacetate => Phosphoenolpyruvate. ATP + Oxaloacetate <=> ADP + Phosphoenolpyruvate + CO2 (R00341, EC 4.1.1.49). Catalysed by phosphoenolpyruvate carboxykinase (ATP): G7058_11255.
* 3-Phospho-D-glycerate => 3-Phosphonooxypyruvate. 3-Phospho-D-glycerate + NAD+ <=> 3-Phosphonooxypyruvate + NADH + H+ (R01513, EC 1.1.1.95). Catalysed by D-3-phosphoglycerate dehydrogenase / 2-oxoglutarate reductase: G7058_01800.
* D-Ribose 5-phosphate <=> 5-Phospho-alpha-D-ribose 1-diphosphate. ATP + D-Ribose 5-phosphate <=> AMP + 5-Phospho-alpha-D-ribose 1-diphosphate (R01049, EC 2.7.6.1). Catalysed by ribose-phosphate pyrophosphokinase: G7058_08360, G7058_08920.
* Pyruvate => Acetyl-CoA. Pyruvate + CoA + NAD+ <=> Acetyl-CoA + CO2 + NADH + H+ (R00209, EC 1.2.1.104). Catalysed by pyruvate dehydrogenase E1 component subunit alpha: pdhA (G7058_02380); pyruvate dehydrogenase E1 component subunit beta: G7058_02375; dihydrolipoyl dehydrogenase: lpdA; pyruvate dehydrogenase E2 component (dihydrolipoyllysine-residue acetyltransferase): G7058_02370.
* Crotonoyl-CoA => Butanoyl-CoA. Butanoyl-CoA + NAD+ <=> Crotonoyl-CoA + NADH + H+ (R01171, EC 1.3.1.44). Catalysed by enoyl-[acyl-carrier protein] reductase / trans-2-enoyl-CoA reductase (NAD+): G7058_07535.
* Butanoyl-CoA => Crotonoyl-CoA. Butanoyl-CoA + FAD <=> FADH2 + Crotonoyl-CoA (R01175, EC 1.3.8.1). Catalysed by butyryl-CoA dehydrogenase: G7058_07200.
* (S)-3-Hydroxybutanoyl-CoA <=> Acetoacetyl-CoA. (S)-3-Hydroxybutanoyl-CoA + NADP+ <=> Acetoacetyl-CoA + NADPH + H+ (R01976, EC 1.1.1.157). Catalysed by 3-hydroxybutyryl-CoA dehydrogenase: G7058_07160.
* 2-Oxoglutarate => Succinyl-CoA. 2-Oxoglutarate + CoA + NAD+ <=> Succinyl-CoA + CO2 + NADH + H+ (R08549, EC 1.2.1.105). Catalysed by dihydrolipoyl dehydrogenase: lpdA.
* alpha-D-Glucose 6-phosphate <=> beta-D-Fructose 6-phosphate (R02740, EC 5.3.1.9). Catalysed by glucose-6-phosphate isomerase: G7058_01305.
* L-Serine => Ammonia + Pyruvate. L-Serine <=> Pyruvate + Ammonia (R00220, EC 4.3.1.17). Catalysed by L-serine dehydratase: sdaAA (G7058_09975), G7058_09980.
* Ammonia => Carbamoyl phosphate. ATP + Ammonia + HCO3- <=> ADP + Carbamoyl phosphate + H2O (R00150, EC 2.7.2.2). Catalysed by carbamate kinase: arcC (G7058_08825).
* D-Gluconic acid => 6-Phospho-D-gluconate. ATP + D-Gluconic acid <=> ADP + 6-Phospho-D-gluconate (R01737, EC 2.7.1.12). Catalysed by gluconokinase: G7058_01635.

Name of this pathway: Carbon metabolism - Jeotgalibaca porci
KEGG pathway jpo01200
Class: Pathway map

Carbon metabolism is the most basic aspect of life. This map presents an overall view of central carbon metabolism, where the number of carbons is shown for each compound denoted by a circle, excluding a cofactor (CoA, CoM, THF, or THMPT) that is replaced by an asterisk. The map contains carbon utilization pathways of glycolysis (map00010), pentose phosphate pathway (map00030), and citrate cycle (map00020), and six known carbon fixation pathways (map00710 and map00720) as well as some pathways of methane metabolism (map00680). The six carbon fixation pathways are: (1) reductive pentose phosphate cycle (Calvin cycle) in plants and cyanobacteria that perform oxygenic photosynthesis, (2) reductive citrate cycle in photosynthetic green sulfur bacteria and some chemolithoautotrophs, (3) 3-hydroxypropionate bi-cycle in photosynthetic green nonsulfur bacteria, two variants of 4-hydroxybutyrate pathways in Crenarchaeota called (4) hydroxypropionate-hydroxybutyrate cycle and (5) dicarboxylate-hydroxybutyrate cycle, and (6) reductive acetyl-CoA pathway in methanogenic bacteria.

[Modules complete in this genome]
* Cysteine biosynthesis, serine => cysteine (M00021)
* Glycolysis, core module involving three-carbon compounds (M00002)
* PRPP biosynthesis, ribose-5P => PRPP (M00005)
* Pentose phosphate pathway, oxidative phase, glucose-6P => ribulose-5P (M00006)
* Glycine cleavage system (M00621)
* Phosphate acetyltransferase-acetate kinase pathway, acetyl-CoA => acetate (M00579)
* Pyruvate oxidation, pyruvate => acetyl-CoA (M00307)
